Path2Models BMID000000141940: Cysteine and methionine metabolism
Organism: Clostridium botulinum A str. ATCC 3502
36 reactions and 53 genes.
The model assigns no subsystems; reactions are grouped by the KEGG pathway of their KEGG reaction, so a group may be only a fragment of its pathway. Arrows are two-way because the pipeline did not curate directions.

- ATP + L-aspartate(1-) ⇌ 4-phosphonato-L-aspartic acid(2-) + ADP in the intracellular. ATP:L-aspartate 4-phosphotransferase (EC 2.7.2.4), encoded by CBO_RS08100 or dapG or CBO_RS16505 or MetaCyc_GJ72_1695_MONOMER or MetaCyc_GJ72_2479_MONOMER or MetaCyc_GJ72_3462_MONOMER.
- H(+) + 4-phosphonato-L-aspartic acid(2-) + NADPH ⇌ L-aspartate 4-semialdehyde + NADP(+) + phosphate in the intracellular. L-Aspartate-4-semialdehyde:NADP+ oxidoreductase (phosphorylating) (EC 1.2.1.11), encoded by CBO_RS15485 or MetaCyc_GJ72_3256_MONOMER.
- H(+) + NADH(2-) + L-aspartate 4-semialdehyde ⇌ L-homoserine zwitterion + NAD(+) in the intracellular. L-Homoserine:NAD+ oxidoreductase (EC 1.1.1.3), encoded by CBO_RS08105 or CBO_RS09200.
- H(+) + L-aspartate 4-semialdehyde + NADPH ⇌ L-homoserine zwitterion + NADP(+) in the intracellular. L-homoserine:NADP+ oxidoreductase (EC 1.1.1.3), encoded by CBO_RS08105 or CBO_RS09200 or MetaCyc_GJ72_1696_MONOMER or MetaCyc_GJ72_1937_MONOMER.
- CoA + O-succinyl-L-homoserinate(1-) ⇌ L-homoserine zwitterion + succinyl-CoA(5-) in the intracellular. Succinyl-CoA:L-homoserine O-succinyltransferase (EC 2.3.1.46), encoded by CBO_RS09195.
- H(+) + NADH(2-) + 3-mercaptopyruvate ⇌ NAD(+) + 3-Mercaptolactate in the intracellular. 3-Mercaptolactate:NAD+ oxidoreductase (EC 1.1.1.27), encoded by CBO_RS07540.
- S-methyl-5-thio-alpha-D-ribose 1-phosphate(2-) ⇌ S-methyl-5-thio-D-ribulose 1-phosphate(2-) in the intracellular. 5-Methylthio-5-deoxy-D-ribose-1-phosphate ketol-isomerase (EC 5.3.1.23), encoded by mtnA or MetaCyc_GJ72_1336_MONOMER.
- H(+) + S-methyl-5-thio-alpha-D-ribose 1-phosphate(2-) + ADP ⇌ ATP + 5-S-methyl-5-thio-alpha-D-ribofuranose in the intracellular. ATP:S5-methyl-5-thio-D-ribose 1-phosphotransferase (EC 2.7.1.100), encoded by mtnK or MetaCyc_GJ72_1335_MONOMER.
- adenine + 5-S-methyl-5-thio-alpha-D-ribofuranose ⇌ 5'-S-methyl-5'-thioadenosine + H2O in the intracellular. Methylthioadenosine methylthioribohydrolase (EC 3.2.2.16, 3.2.2.9), encoded by CBO_RS07325 or MetaCyc_GJ72_1533_MONOMER.
- H(+) + spermidine(3+) + 5'-S-methyl-5'-thioadenosine ⇌ putrescine + S-adenosylmethioninaminium in the intracellular. S-adenosylmethioninamine:putrescine 3-aminopropyltransferase (EC 2.5.1.16), no gene assigned.
- H(+) + S-adenosyl-L-methionine ⇌ CO(2) + S-adenosylmethioninaminium in the intracellular. S-adenosyl-L-methionine carboxy-lyase [(5-deoxy-5-adenosyl)(3-aminopropyl)methylsulfonium-forming] (EC 4.1.1.50), encoded by speD or MetaCyc_GJ72_3491_MONOMER.
- H2O + L-cystathionine dizwitterion ⇌ homocysteine zwitterion + NH4(+) + pyruvate in the intracellular. L-cystathionine L-homocysteine-lyase (deaminating; pyruvate-forming) (EC 4.4.1.8), encoded by CBO_RS03770 or CBO_RS06980 or CBO_RS09645 or MetaCyc_GJ72_791_MONOMER.
- L-methionine zwitterion + (6S)-5,6,7,8-tetrahydrofolate ⇌ homocysteine zwitterion + 5-methyltetrahydrofolate(2-) in the intracellular. 5-Methyltetrahydrofolate:L-homocysteine S-methyltransferase (EC 2.1.1.13, 2.1.1.14), encoded by CBO_RS08020 or MetaCyc_GJ72_1678_MONOMER.
- homocysteine zwitterion + (S)-4,5-dihydroxypentane-2,3-dione ⇌ S-(5-deoxy-D-ribos-5-yl)-L-homocysteine zwitterion in the intracellular. S-(5-deoxy-D-ribos-5-yl)-L-homocysteine homocysteine-lyase [(4S)-4,5-dihydroxypentan-2,3-dione-forming] (EC 4.4.1.21), encoded by CBO_RS03765 or MetaCyc_GJ72_790_MONOMER.
- adenine + S-(5-deoxy-D-ribos-5-yl)-L-homocysteine zwitterion ⇌ S-adenosyl-L-homocysteine + H2O in the intracellular. S-Adenosyl-L-homocysteine homocysteinylribohydrolase (EC 3.2.2.9), encoded by CBO_RS07325 or MetaCyc_GJ72_1533_MONOMER.
- H(+) + a DNA 5-methylcytosine + S-adenosyl-L-homocysteine ⇌ DNA-Cytosines + S-adenosyl-L-methionine in the intracellular. S-Adenosyl-L-methionine:DNA (cytosine-5-)-methyltransferase (EC 2.1.1.37), encoded by CBO_RS11390.
- H2O + ATP + L-methionine zwitterion ⇌ diphosphate(3-) + S-adenosyl-L-methionine + phosphate in the intracellular. ATP:L-methionine S-adenosyltransferase (EC 2.5.1.6), encoded by metK.
- H(+) + S-adenosyl-L-homocysteine + L-methionine zwitterion ⇌ homocysteine zwitterion + S-adenosyl-L-methionine in the intracellular. S-Adenosyl-L-methionine:L-homocysteine S-methyltransferase (EC 2.1.1.-, 2.1.1.10), encoded by CBO_RS08020.
- O-acetyl-L-homoserine zwitterion + hydrogen sulfide ⇌ homocysteine zwitterion + acetate in the intracellular. O-acetyl-L-homoserine:hydrogen sulfide S-(3-amino-3-carboxypropyl)transferase (EC 2.5.1.49, 4.2.99.10, 4.2.99.8), encoded by CBO_RS09205.
- acetate + L-cysteine zwitterion ⇌ O-acetyl-L-serine zwitterion + hydrogen sulfide in the intracellular. O3-acetyl-L-serine:hydrogen-sulfide 2-amino-2-carboxyethyltransferase (EC 2.5.1.47, 2.5.1.49, 2.5.1.65, 4.2.99.8), encoded by cysK or cysK or cysK or MetaCyc_GJ72_789_MONOMER or MetaCyc_GJ72_1245_MONOMER.
- CoA + O-acetyl-L-serine zwitterion ⇌ acetyl-CoA(4-) + L-serine in the intracellular. acetyl-CoA:L-serine O-acetyltransferase (EC 2.3.1.30), encoded by epsC or MetaCyc_GJ72_255_MONOMER.
- 2-aminoacrylic acid + H2O ⇌ L-serine in the intracellular. L-Serine hydro-lyase (EC 4.3.1.17), encoded by sdaAB or sdaAA.
- H(+) + S-sulfo-L-cysteine + acetate ⇌ trioxidosulfanidosulfate(1-) + O-acetyl-L-serine zwitterion in the intracellular. O3-Acetyl-L-serine acetate-lyase (adding hydrogen sulfide) (EC 2.5.1.47, 2.5.1.48), encoded by MetaCyc_GJ72_789_MONOMER or MetaCyc_GJ72_1245_MONOMER.
- pyruvate + trioxidosulfanidosulfate(1-) ⇌ 3-mercaptopyruvate + HSO(3)(-) in the intracellular. 3-Mercaptopyruvate:cyanide sulfurtransferase (EC 2.8.1.2), encoded by CBO_RS04090 or CBO_RS05785.
- 2-oxoglutarate + L-cysteine zwitterion ⇌ 3-mercaptopyruvate + glutamate(1-) in the intracellular. L-cysteine:2-oxoglutarate aminotransferase (EC 2.6.1.1), encoded by CBO_RS05195 or CBO_RS08835 or CBO_RS11720.
- 2-oxoglutarate + L-cysteine zwitterion ⇌ 3-mercaptopyruvate + L-glutamate in the intracellular. L-Cysteine:2-oxoglutarate aminotransferase (EC 2.6.1.1, 2.6.1.3), encoded by CBO_RS05195 or CBO_RS08835 or CBO_RS11720.
- 2-oxoglutarate + L-cysteate(1-) ⇌ 3-sulfonatopyruvate(2-) + L-glutamate in the intracellular. L-cysteate:2-oxoglutarate aminotransferase (EC 2.6.1.1), encoded by CBO_RS05195 or CBO_RS08835 or CBO_RS11720 or MetaCyc_GJ72_1079_MONOMER or MetaCyc_GJ72_1233_MONOMER or MetaCyc_GJ72_1864_MONOMER or MetaCyc_GJ72_2080_MONOMER or MetaCyc_GJ72_2468_MONOMER.
- 2-oxoglutarate + 3-sulfino-L-alanine ⇌ 3-sulfinyl-pyruvate + L-glutamate in the intracellular. 3-sulfino-L-alanine:2-oxoglutarate aminotransferase (EC 2.6.1.-, 2.6.1.1), encoded by CBO_RS05195 or CBO_RS08835 or CBO_RS11720.
- H(+) + thioredoxin + trioxidosulfanidosulfate(1-) + O-acetyl-L-homoserine zwitterion ⇌ homocysteine zwitterion + thioredoxin disulfide + acetate + HSO(3)(-) in the intracellular. O-acetyl-L-homoserine acetate-lyase (L-homocysteine forming) (EC 2.5.1.49), encoded by CBO_RS09205.
- homocysteine zwitterion + betaine ⇌ N,N-dimethylglycine zwitterion + L-methionine zwitterion in the intracellular. Trimethylaminoacetate:L-homosysteine S-methyltransferase (EC 2.1.1.5), encoded by CBO_RS08020.
- H2O + L-methionine zwitterion ⇌ NH4(+) + 2-oxobutanoate + methanethiol in the intracellular. L-methionine methanethiol-lyase (deaminating;2-oxobutanoate-forming) (EC 4.4.1.11), encoded by megL or MetaCyc_GJ72_40_MONOMER.
- H2O + L-cystine zwitterion ⇌ NH4(+) + pyruvate + 3-disulfanyl-L-alanine zwitterion in the intracellular. L-Cystine L-Cysteine-lyase (deaminating) (EC 4.4.1.1, 4.4.1.8), encoded by CBO_RS03770 or CBO_RS06980 or CBO_RS09645.
- H2O + L-cysteine zwitterion ⇌ H(+) + NH4(+) + pyruvate + hydrogen sulfide in the intracellular. L-Cysteine hydrogen-sulfide-lyase (deaminating; pyruvate-forming) (EC 4.1.99.1, 4.4.1.1, 4.4.1.8), encoded by CBO_RS03770 or CBO_RS06980 or CBO_RS09645.
- homocysteine zwitterion + 5-methyltetrahydropteroyltri-L-glutamate(4-) ⇌ tetrahydropteroyltri-L-glutamate(4-) + L-methionine zwitterion in the intracellular. 5-Methyltetrahydropteroyltri-L-glutamate:L-homocysteine S-methyltransferase (EC 2.1.1.14), encoded by CBO_RS08020.
- H(+) + 3-sulfino-L-alanine ⇌ L-alanine zwitterion + sulfur dioxide in the intracellular. 3-Sulfino-L-alanine 4-carboxy-lyase (EC 4.1.1.12), encoded by aspD.
- H(+) + succinate(2-) + L-cystathionine dizwitterion ⇌ L-cysteine zwitterion + O-succinyl-L-homoserinate(1-) in the intracellular. O-Succinyl-L-homoserine succinate-lyase (adding cysteine) (EC 2.5.1.48, 4.2.99.9), encoded by MetaCyc_GJ72_791_MONOMER.

Genes: CBO_RS08100, dapG, CBO_RS16505, MetaCyc_GJ72_1695_MONOMER, MetaCyc_GJ72_2479_MONOMER, MetaCyc_GJ72_3462_MONOMER, CBO_RS15485, MetaCyc_GJ72_3256_MONOMER, CBO_RS08105, CBO_RS09200, MetaCyc_GJ72_1696_MONOMER, MetaCyc_GJ72_1937_MONOMER, mtnA, MetaCyc_GJ72_1336_MONOMER, mtnK, MetaCyc_GJ72_1335_MONOMER, CBO_RS07325, MetaCyc_GJ72_1533_MONOMER, speD, MetaCyc_GJ72_3491_MONOMER, CBO_RS08020, MetaCyc_GJ72_1678_MONOMER, CBO_RS03770, CBO_RS06980, CBO_RS09645, MetaCyc_GJ72_791_MONOMER, metK, CBO_RS11390, CBO_RS03765, MetaCyc_GJ72_790_MONOMER, megL, MetaCyc_GJ72_40_MONOMER, cysK, MetaCyc_GJ72_789_MONOMER, MetaCyc_GJ72_1245_MONOMER, epsC, MetaCyc_GJ72_255_MONOMER, sdaAB, sdaAA, CBO_RS05195, CBO_RS08835, CBO_RS11720, MetaCyc_GJ72_1079_MONOMER, MetaCyc_GJ72_1233_MONOMER, MetaCyc_GJ72_1864_MONOMER, MetaCyc_GJ72_2080_MONOMER, MetaCyc_GJ72_2468_MONOMER, CBO_RS04090, CBO_RS05785, CBO_RS07540, CBO_RS09195, CBO_RS09205, aspD